Gut microbiome atlas model msp_0668: Glycolysis / Gluconeogenesis
Organism: Coprococcus sp. CAG:782 (metagenomic species pangenome msp_0668)
19 reactions.
The model file names no subsystems; reactions are grouped by the subsystem or pathway that their identifiers have in BiGG, VMH, KEGG or MetaCyc, so a group may be only a fragment of its pathway.

reaction | equation | compartment | EC | gene rule | PMID
rxn00175: Acetate:CoA ligase (AMP-forming) | ATP + CoA + Acetate + H+ -> PPi + AMP + Acetyl-CoA | cytosol | 6.2.1.1 | - | -
rxn01871: acetyl-CoA:enzyme N6-(dihydrolipoyl)lysine S-acetyltransferase | Acetyl-CoA + Dihydrolipoamide <-> CoA + S-Acetyldihydrolipoamide | cytosol | 2.3.1.12 | - | -
rxn00247: ATP:oxaloacetate carboxy-lyase (transphosphorylating) | ATP + Oxaloacetate + H+ -> ADP + CO2 + Phosphoenolpyruvate | cytosol | 4.1.1.49 | - | -
rxn00148: ATP:pyruvate O2-phosphotransferase | ADP + Phosphoenolpyruvate -> ATP + Pyruvate | cytosol | 2.7.1.40 | - | -
rxn00011: pyruvate:thiamin diphosphate acetaldehydetransferase | Pyruvate + TPP + H+ -> CO2 + 2-Hydroxyethyl-ThPP | cytosol | 1.2.4.1, 2.2.1.6, 4.1.1.1 | - | -
rxn00499: (S)-Lactate:NAD+ oxidoreductase | NADH + Pyruvate + H+ -> NAD + L-Lactate | cytosol | 1.1.1.27 | - | -
rxn13974: pyruvate:ferredoxin 2-oxidoreductase (CoA-acetylating) | CoA + Pyruvate + 2 Oxidizedferredoxin -> CO2 + Acetyl-CoA + 2 H+ + 2 Reducedferredoxin | cytosol | 1.2.7.1 | - | -
rxn00459: 2-Phospho-D-glycerate hydro-lyase | 2-Phospho-D-glycerate <-> H2O + Phosphoenolpyruvate | cytosol | 4.2.1.11 | - | -
rxn00704: alpha-D-Glucose 1-phosphate 1,6-phosphomutase | Glucose-1-phosphate <-> D-glucose-6-phosphate | cytosol | 5.4.2.2, 5.4.2.5 | - | -
rxn01977: alpha-D-Glucose 6-phosphate ketol-isomerase | D-glucose-6-phosphate <-> beta-D-Glucose 6-phosphate | cytosol | 5.1.3.15, 5.3.1.9 | - | -
rxn02380: beta-D-Glucose 6-phosphate ketol-isomerase | beta-D-Glucose 6-phosphate <-> D-fructose-6-phosphate | cytosol | 5.3.1.9 | - | -
rxn00747: D-Glyceraldehyde-3-phosphate ketol-isomerase | Glyceraldehyde3-phosphate <-> Glycerone-phosphate | cytosol | 5.3.1.1 | - | -
rxn00781: D-Glyceraldehyde-3-phosphate:NAD+ oxidoreductase(phosphorylating) | NAD + Phosphate + Glyceraldehyde3-phosphate <-> NADH + 1,3-Bisphospho-D-glycerate | cytosol | 1.2.1.12, 1.2.1.13, 1.2.1.59 | - | -
rxn01100: ATP:3-phospho-D-glycerate 1-phosphotransferase | ADP + 1,3-Bisphospho-D-glycerate -> ATP + H+ + 3-Phosphoglycerate | cytosol | 2.7.2.3 | - | -
rxn01106: 2-Phospho-D-glycerate 2,3-phosphomutase | 2-Phospho-D-glycerate <-> 3-Phosphoglycerate | cytosol | 5.4.2.1, 5.4.2.4 | - | -
rxn01171: alpha-D-Glucose 1-epimerase | D-Glucose <-> beta-D-Glucose | cytosol | 5.1.3.3 | - | -
rxn01169: ATP:D-glucose 6-phosphotransferase | ATP + beta-D-Glucose -> ADP + beta-D-Glucose 6-phosphate | cytosol | 2.7.1.1, 2.7.1.2 | - | -
rxn03481: Arbutin 6-phosphate glucohydrolase | H2O + Arbutin-6P -> Quinol + beta-D-Glucose 6-phosphate | cytosol | 3.2.1.86 | - | -
rxn03482: Salicin 6-phosphate glucohydrolase | H2O + Salicin-6P -> beta-D-Glucose 6-phosphate + Saligenin | cytosol | 3.2.1.86 | - | -